# Biosynthesis of cofactors - Ewingella americana (part 2 of 2)
KEGG pathway eame01240
Organism: Ewingella americana (Prokaryotes > Bacteria > Enterobacteria > Ewingella)
Derived from the reference map by orthology, which does not show that the pathway is active here.
Only part of this genome's gene assignments is listed here.

## Adenine ribonucleotide biosynthesis, IMP => ADP,ATP (module M00049, complete in this genome)
Step 3: AMP => ADP. ATP + AMP <=> 2 ADP (R00127, EC 2.7.4.3). Catalysed by adenylate kinase: adk (GXP68_04815).
Step 4: ADP => ATP. ATP + NDP <=> ADP + Nucleoside triphosphate (R00331, EC 2.7.4.6). Catalysed by nucleoside-diphosphate kinase: ndk.

## Glutathione biosynthesis, glutamate => glutathione (module M00118, complete in this genome)
Step 1: L-Glutamate => gamma-L-Glutamyl-L-cysteine. ATP + L-Glutamate + L-Cysteine <=> ADP + Orthophosphate + gamma-L-Glutamyl-L-cysteine (R00894, EC 6.3.2.2). Catalysed by glutamate---cysteine ligase: GXP68_16680.
Step 2: gamma-L-Glutamyl-L-cysteine => Glutathione. ATP + gamma-L-Glutamyl-L-cysteine + Glycine <=> ADP + Orthophosphate + Glutathione (R00497, EC 6.3.2.3). Catalysed by glutathione synthase: gshB (GXP68_02780).

## Menaquinone biosynthesis, chorismate (+ polyprenyl-PP) => menaquinol (module M00116, partly present)
Step 1: Chorismate <=> Isochorismate (R01717, EC 5.4.4.2). Catalysed by menaquinone-specific isochorismate synthase: menF (GXP68_06765).
Step 2: Isochorismate => 2-Succinyl-5-enolpyruvyl-6-hydroxy-3-cyclohexene-1-carboxylate. Isochorismate + 2-Oxoglutarate <=> 2-Succinyl-5-enolpyruvyl-6-hydroxy-3-cyclohexene-1-carboxylate + CO2 (R08165, EC 2.2.1.9). Catalysed by 2-succinyl-5-enolpyruvyl-6-hydroxy-3-cyclohexene-1-carboxylate synthase: menD (GXP68_06770).
Step 3: 2-Succinyl-5-enolpyruvyl-6-hydroxy-3-cyclohexene-1-carboxylate => (1R,6R)-6-Hydroxy-2-succinylcyclohexa-2,4-diene-1-carboxylate. 2-Succinyl-5-enolpyruvyl-6-hydroxy-3-cyclohexene-1-carboxylate <=> (1R,6R)-6-Hydroxy-2-succinylcyclohexa-2,4-diene-1-carboxylate + Pyruvate (R08166, EC 4.2.99.20). Catalysed by 2-succinyl-6-hydroxy-2,4-cyclohexadiene-1-carboxylate synthase: menH (GXP68_06775).
Step 4: (1R,6R)-6-Hydroxy-2-succinylcyclohexa-2,4-diene-1-carboxylate => 2-Succinylbenzoate. 2-Succinylbenzoate + H2O <=> (1R,6R)-6-Hydroxy-2-succinylcyclohexa-2,4-diene-1-carboxylate (R04031, EC 4.2.1.113). Catalysed by o-succinylbenzoate synthase: menC (GXP68_06785).
Step 5: 2-Succinylbenzoate => 2-Succinylbenzoyl-CoA. Reaction R04030.
Step 6: 2-Succinylbenzoyl-CoA => 1,4-Dihydroxy-2-naphthoyl-CoA. 2-Succinylbenzoyl-CoA <=> 1,4-Dihydroxy-2-naphthoyl-CoA + H2O (R07263, EC 4.1.3.36). Catalysed by naphthoate synthase: menB (GXP68_06780).
Step 7: 1,4-Dihydroxy-2-naphthoyl-CoA => 1,4-Dihydroxy-2-naphthoate. 1,4-Dihydroxy-2-naphthoyl-CoA + H2O <=> 1,4-Dihydroxy-2-naphthoate + CoA (R07262, EC 3.1.2.28). Catalysed by 1,4-dihydroxy-2-naphthoyl-CoA hydrolase: menI (GXP68_08425).
Step 8: 1,4-Dihydroxy-2-naphthoate + all-trans-Polyprenyl diphosphate => Demethylmenaquinol. all-trans-Polyprenyl diphosphate + 1,4-Dihydroxy-2-naphthoate <=> Demethylmenaquinol + Diphosphate + CO2 (R10757, EC 2.5.1.74). Catalysed by 1,4-dihydroxy-2-naphthoate polyprenyltransferase: GXP68_20645.
Step 9: Demethylmenaquinol => Menaquinol. Demethylmenaquinol + S-Adenosyl-L-methionine <=> Menaquinol + S-Adenosyl-L-homocysteine (R09736, EC 2.1.1.163). Catalysed by demethylmenaquinone methyltransferase / 2-methoxy-6-polyprenyl-1,4-benzoquinol methylase: ubiE (GXP68_19960).

## Ubiquinone biosynthesis, prokaryotes, chorismate (+ polyprenyl-PP) => ubiquinol (module M00117, partly present)
Step 1: Chorismate <=> 4-Hydroxybenzoate. 4-Hydroxybenzoate + Pyruvate <=> Chorismate (R01302, EC 4.1.3.40). Catalysed by chorismate lyase: ubiC (GXP68_01770).
Step 2: 4-Hydroxybenzoate + all-trans-Polyprenyl diphosphate => 4-Hydroxy-3-polyprenylbenzoate. all-trans-Polyprenyl diphosphate + 4-Hydroxybenzoate <=> 4-Hydroxy-3-polyprenylbenzoate + Diphosphate (R05000, EC 2.5.1.39). Catalysed by 4-hydroxybenzoate polyprenyltransferase: ubiA (GXP68_01775).
Step 3: 4-Hydroxy-3-polyprenylbenzoate => 2-Polyprenylphenol. 2-Polyprenylphenol + CO2 <=> 4-Hydroxy-3-polyprenylbenzoate (R04985, EC 4.1.1.98). Catalysed by 4-hydroxy-3-polyprenylbenzoate decarboxylase: ubiD (GXP68_19915); flavin prenyltransferase: GXP68_06565.
Step 4: 2-Polyprenylphenol => 2-Polyprenyl-6-hydroxyphenol. 2-Polyprenylphenol + NADPH + H+ + Oxygen <=> 2-Polyprenyl-6-hydroxyphenol + NADP+ + H2O (R08768, EC 1.14.13.240). Catalysed by 2-polyprenylphenol 6-hydroxylase: ubiI (GXP68_02960).
Step 5: 2-Polyprenyl-6-hydroxyphenol => 2-Polyprenyl-6-methoxyphenol. 2-Polyprenyl-6-hydroxyphenol + S-Adenosyl-L-methionine <=> 2-Polyprenyl-6-methoxyphenol + S-Adenosyl-L-homocysteine (R08769, EC 2.1.1.222). Catalysed by 2-polyprenyl-6-hydroxyphenyl methylase / 3-demethylubiquinone-9 3-methyltransferase: ubiG (GXP68_06825).
Step 6: 2-Polyprenyl-6-methoxyphenol => 2-Methoxy-6-all-trans-polyprenyl-1,4-benzoquinol. Reaction R12658.
Step 7: 2-Methoxy-6-all-trans-polyprenyl-1,4-benzoquinol => 5-Methoxy-2-methyl-3-(all-trans-polyprenyl)benzene-1,4-diol. S-Adenosyl-L-methionine + 2-Methoxy-6-all-trans-polyprenyl-1,4-benzoquinol <=> S-Adenosyl-L-homocysteine + 5-Methoxy-2-methyl-3-(all-trans-polyprenyl)benzene-1,4-diol (R09737, EC 2.1.1.201). Catalysed by demethylmenaquinone methyltransferase / 2-methoxy-6-polyprenyl-1,4-benzoquinol methylase: ubiE.
Step 8: 5-Methoxy-2-methyl-3-(all-trans-polyprenyl)benzene-1,4-diol => 3-Demethylubiquinol. 5-Methoxy-2-methyl-3-(all-trans-polyprenyl)benzene-1,4-diol + Reduced acceptor + Oxygen <=> 3-Demethylubiquinol + Acceptor + H2O (R12067, EC 1.14.99.60). Catalysed by 3-demethoxyubiquinol 3-hydroxylase: ubiF (GXP68_15145).
Step 9: 3-Demethylubiquinol => Ubiquinol. S-Adenosyl-L-methionine + 3-Demethylubiquinol <=> S-Adenosyl-L-homocysteine + Ubiquinol (R12657, EC 2.1.1.64). Catalysed by 2-polyprenyl-6-hydroxyphenyl methylase / 3-demethylubiquinone-9 3-methyltransferase: ubiG.

## Pimeloyl-ACP biosynthesis, BioC-BioH pathway, malonyl-ACP => pimeloyl-ACP (module M00572, partly present)
Step 1: Malonyl-[acyl-carrier protein] => Malonyl-[acp] methyl ester. S-Adenosyl-L-methionine + Malonyl-[acyl-carrier protein] <=> S-Adenosyl-L-homocysteine + Malonyl-[acp] methyl ester (R09543, EC 2.1.1.197). Catalysed by malonyl-CoA O-methyltransferase: bioC (GXP68_14635).
Step 2: Malonyl-[acp] methyl ester => 3-Ketoglutaryl-[acp] methyl ester. Malonyl-[acp] methyl ester + Malonyl-[acyl-carrier protein] <=> 3-Ketoglutaryl-[acp] methyl ester + CO2 + Acyl-carrier protein (R10115, EC 2.3.1.179, 2.3.1.41). Catalysed by 3-oxoacyl-[acyl-carrier-protein] synthase I: fabB (GXP68_06475), GXP68_16385; 3-oxoacyl-[acyl-carrier-protein] synthase II: fabF (GXP68_07660), GXP68_11570, GXP68_16370, fabF (GXP68_20905).
Step 3: 3-Ketoglutaryl-[acp] methyl ester => 3-Hydroxyglutaryl-[acp] methyl ester. 3-Ketoglutaryl-[acp] methyl ester + NADPH + H+ <=> 3-Hydroxyglutaryl-[acp] methyl ester + NADP+ (R10116, EC 1.1.1.100). Catalysed by 3-oxoacyl-[acyl-carrier protein] reductase: GXP68_01875, GXP68_01950, GXP68_04200, fabG (GXP68_07650), GXP68_10030, GXP68_11555, fabG (GXP68_16375), GXP68_22470.
Step 4: 3-Hydroxyglutaryl-[acp] methyl ester => Enoylglutaryl-[acp] methyl ester. 3-Hydroxyglutaryl-[acp] methyl ester <=> Enoylglutaryl-[acp] methyl ester + H2O (R10117, EC 4.2.1.59). Catalysed by 3-hydroxyacyl-[acyl-carrier-protein] dehydratase: fabZ (GXP68_03635).
Step 5: Enoylglutaryl-[acp] methyl ester => Glutaryl-[acp] methyl ester. Reaction R10118.
Step 6: Glutaryl-[acp] methyl ester => 3-Ketopimeloyl-[acp] methyl ester. Glutaryl-[acp] methyl ester + Malonyl-[acyl-carrier protein] <=> 3-Ketopimeloyl-[acp] methyl ester + CO2 + Acyl-carrier protein (R10119, EC 2.3.1.179, 2.3.1.41). Catalysed by 3-oxoacyl-[acyl-carrier-protein] synthase I: fabB, GXP68_16385; 3-oxoacyl-[acyl-carrier-protein] synthase II: fabF, GXP68_11570, GXP68_16370.
Step 7: 3-Ketopimeloyl-[acp] methyl ester => 3-Hydroxypimeloyl-[acp] methyl ester. 3-Ketopimeloyl-[acp] methyl ester + NADPH + H+ <=> 3-Hydroxypimeloyl-[acp] methyl ester + NADP+ (R10120, EC 1.1.1.100). Catalysed by 3-oxoacyl-[acyl-carrier protein] reductase: GXP68_01875, GXP68_01950, GXP68_04200, fabG, GXP68_10030, GXP68_11555, GXP68_22470.
Step 8: 3-Hydroxypimeloyl-[acp] methyl ester => Enoylpimeloyl-[acp] methyl ester. 3-Hydroxypimeloyl-[acp] methyl ester <=> Enoylpimeloyl-[acp] methyl ester + H2O (R10121, EC 4.2.1.59). Catalysed by 3-hydroxyacyl-[acyl-carrier-protein] dehydratase: fabZ.
Step 9: Enoylpimeloyl-[acp] methyl ester => Pimeloyl-[acyl-carrier protein] methyl ester. Reaction R10122.
Step 10: Pimeloyl-[acyl-carrier protein] methyl ester => Pimeloyl-[acyl-carrier protein]. Pimeloyl-[acyl-carrier protein] methyl ester + H2O <=> Pimeloyl-[acyl-carrier protein] + Methanol (R09725, EC 3.1.1.85). Catalysed by pimeloyl-[acyl-carrier protein] methyl ester esterase: bioH (GXP68_00975).

## Pyridoxal phosphate biosynthesis, erythrose-4P => pyridoxal-P (module M00124, partly present)
Step 1: D-Erythrose 4-phosphate <=> 4-Phospho-D-erythronate. D-Erythrose 4-phosphate + NAD+ + H2O <=> 4-Phospho-D-erythronate + NADH + H+ (R01825, EC 1.2.1.72). Catalysed by D-erythrose 4-phosphate dehydrogenase: epd (GXP68_02870).
Step 2: 4-Phospho-D-erythronate <=> 2-Oxo-3-hydroxy-4-phosphobutanoate. 4-Phospho-D-erythronate + NAD+ <=> 2-Oxo-3-hydroxy-4-phosphobutanoate + NADH + H+ (R04210, EC 1.1.1.290). Catalysed by erythronate-4-phosphate dehydrogenase: pdxB (GXP68_06520).
Step 3: 2-Oxo-3-hydroxy-4-phosphobutanoate <=> O-Phospho-4-hydroxy-L-threonine. Reaction R05085.
Step 4: O-Phospho-4-hydroxy-L-threonine => 2-Amino-3-oxo-4-phosphonooxybutyrate. O-Phospho-4-hydroxy-L-threonine + NAD+ <=> 2-Amino-3-oxo-4-phosphonooxybutyrate + NADH + H+ (R05681, EC 1.1.1.262). Catalysed by 4-hydroxythreonine-4-phosphate dehydrogenase: pdxA (GXP68_17605).
Step 5: 2-Amino-3-oxo-4-phosphonooxybutyrate => 3-Amino-2-oxopropyl phosphate. 2-Amino-3-oxo-4-phosphonooxybutyrate <=> 3-Amino-2-oxopropyl phosphate + CO2 (R07406, EC 1.1.1.262). Catalysed by 4-hydroxythreonine-4-phosphate dehydrogenase: pdxA.
Step 6: 3-Amino-2-oxopropyl phosphate => Pyridoxine phosphate. 3-Amino-2-oxopropyl phosphate + 1-Deoxy-D-xylulose 5-phosphate <=> Pyridoxine phosphate + Orthophosphate + 2 H2O (R05838, EC 2.6.99.2). Catalysed by pyridoxine 5-phosphate synthase: pdxJ (GXP68_04155).
Step 7: Pyridoxine phosphate => Pyridoxal phosphate. Pyridoxine phosphate + Oxygen <=> Hydrogen peroxide + Pyridoxal phosphate (R00278, EC 1.4.3.5). Catalysed by pyridoxamine 5'-phosphate oxidase: pdxH (GXP68_08600).

## C1-unit interconversion, prokaryotes (module M00140, partly present)
Step 1: Tetrahydrofolate => 5,10-Methylenetetrahydrofolate. 5,10-Methylenetetrahydrofolate + Glycine + H2O <=> Tetrahydrofolate + L-Serine (R00945, EC 2.1.2.1). Catalysed by glycine hydroxymethyltransferase: GXP68_15640.
Step 2: 5,10-Methylenetetrahydrofolate <=> 5,10-Methenyltetrahydrofolate. 5,10-Methylenetetrahydrofolate + NADP+ <=> 5,10-Methenyltetrahydrofolate + NADPH (R01220, EC 1.5.1.5). Catalysed by methylenetetrahydrofolate dehydrogenase (NADP+) / methenyltetrahydrofolate cyclohydrolase: folD (GXP68_04975).
Step 3: 5,10-Methenyltetrahydrofolate <=> 10-Formyltetrahydrofolate. 5,10-Methenyltetrahydrofolate + H2O <=> 10-Formyltetrahydrofolate + H+ (R01655, EC 3.5.4.9). Catalysed by methylenetetrahydrofolate dehydrogenase (NADP+) / methenyltetrahydrofolate cyclohydrolase: folD.
Step 4: 10-Formyltetrahydrofolate => Tetrahydrofolate. Reaction R00943.

## Lipoic acid biosynthesis, plants and bacteria, octanoyl-ACP => dihydrolipoyl-E2/H (module M00881, partly present)
Step 1: Octanoyl-[acp] => [Lipoyl-carrier protein E2]-N6-octanoyl-L-lysine. Reaction R12427.
Step 2: [Lipoyl-carrier protein E2]-N6-octanoyl-L-lysine => Enzyme N6-(dihydrolipoyl)lysine. [Lipoyl-carrier protein E2]-N6-octanoyl-L-lysine + [Fe-S] cluster scaffold protein carrying a [4Fe-4S]2+ cluster + 2 S-Adenosyl-L-methionine + 2 Reduced [2Fe-2S] ferredoxin + 8 H+ <=> Enzyme N6-(dihydrolipoyl)lysine + [Fe-S] cluster scaffold protein + 2 Hydrogen sulfide + 4 Fe2+ + 2 L-Methionine + 2 5'-Deoxyadenosine + 2 Oxidized [2Fe-2S] ferredoxin (R12423, EC 2.8.1.8). Catalysed by lipoyl synthase: lipA (GXP68_15260).
Step 3: From the substrate of step 1: Octanoyl-[acp] => [Glycine cleavage system H]-N6-octanoyl-L-lysine. Reaction R12428.
Step 4: [Glycine cleavage system H]-N6-octanoyl-L-lysine => Dihydrolipoylprotein. [Glycine cleavage system H]-N6-octanoyl-L-lysine + [Fe-S] cluster scaffold protein carrying a [4Fe-4S]2+ cluster + 2 S-Adenosyl-L-methionine + 2 Reduced [2Fe-2S] ferredoxin + 8 H+ <=> Dihydrolipoylprotein + [Fe-S] cluster scaffold protein + 2 Hydrogen sulfide + 4 Fe2+ + 2 L-Methionine + 2 5'-Deoxyadenosine + 2 Oxidized [2Fe-2S] ferredoxin (R12424, EC 2.8.1.8). Catalysed by lipoyl synthase: lipA.

## Further reactions
  Cob(II)yrinate a,c diamide => Adenosyl cobyrinate a,c diamide. 2 ATP + 2 Cob(II)yrinate a,c diamide + [Reduced NADPH---hemoprotein reductase] <=> 2 Triphosphate + 2 Adenosyl cobyrinate a,c diamide + [Oxidized NADPH---hemoprotein reductase] (R12184, EC 2.5.1.17). Catalysed by cob(I)alamin adenosyltransferase: cobO (GXP68_08910).
  Coproporphyrin III => Fe-coproporphyrin III. Fe-coproporphyrin III + 2 H+ <=> Coproporphyrin III + Fe2+ (R11329, EC 4.99.1.9). Catalysed by protoporphyrin/coproporphyrin ferrochelatase: hemH.
  D-Fructose 6-phosphate => D-Mannose 6-phosphate. D-Mannose 6-phosphate <=> D-Fructose 6-phosphate (R00772, EC 5.3.1.8). Catalysed by mannose-6-phosphate isomerase: manA (GXP68_10785).
  D-Glucose 1-phosphate => UDP-glucose. UTP + D-Glucose 1-phosphate <=> Diphosphate + UDP-glucose (R00289, EC 2.7.7.9). Catalysed by UTP--glucose-1-phosphate uridylyltransferase: galU (GXP68_11790).
  UDP-glucose => UDP-glucuronate. UDP-glucose + H2O + 2 NAD+ <=> UDP-glucuronate + 2 NADH + 2 H+ (R00286, EC 1.1.1.22). Catalysed by UDPglucose 6-dehydrogenase: GXP68_08760.
  Thiamin monophosphate => Thiamine. Thiamin monophosphate + H2O <=> Thiamine + Orthophosphate (R02135, EC 3.1.3.1). Catalysed by alkaline phosphatase: phoA.
  3-Aminopropanal => beta-Alanine. 3-Aminopropanal + NAD+ + H2O <=> beta-Alanine + NADH + H+ (R00904, EC 1.2.1.3). Catalysed by aldehyde dehydrogenase (NAD+): GXP68_01935, GXP68_16080.
  8-Amino-7-(carboxyamino)nonanoate => Dethiobiotin. 8-Amino-7-(carboxyamino)nonanoate + ATP <=> Dethiobiotin + ADP + Orthophosphate (R12934, EC 6.3.3.3). Catalysed by dethiobiotin synthetase: bioD.
  Chorismate => 4-Amino-4-deoxychorismate. Chorismate + L-Glutamine <=> 4-Amino-4-deoxychorismate + L-Glutamate (R01716, EC 2.6.1.85). Catalysed by para-aminobenzoate synthetase component II: GXP68_01205; para-aminobenzoate synthetase component I: pabB (GXP68_07995).
  4-Amino-4-deoxychorismate => 4-Aminobenzoate. 4-Amino-4-deoxychorismate <=> 4-Aminobenzoate + Pyruvate (R05553, EC 4.1.3.38). Catalysed by 4-amino-4-deoxychorismate lyase: pabC (GXP68_07665).
  Phylloquinone => Phylloquinol. Phylloquinone + NADH + H+ <=> Phylloquinol + NAD+ (R03816, EC 1.6.5.2). Catalysed by NAD(P)H dehydrogenase (quinone): GXP68_21820; NAD(P)H dehydrogenase (quinone): GXP68_21530.
  Heme => Heme O. Heme + H2O + trans,trans-Farnesyl diphosphate <=> Heme O + Diphosphate (R07411, EC 2.5.1.141). Catalysed by heme o synthase: cyoE (GXP68_04520).
  GTP => 7,8-Dihydroneopterin 3'-triphosphate. GTP + H2O <=> 7,8-Dihydroneopterin 3'-triphosphate + Formate (R00424, EC 3.5.4.16). Catalysed by GTP cyclohydrolase IA: folE.
  7,8-Dihydroneopterin 3'-triphosphate => 6-Pyruvoyltetrahydropterin. 7,8-Dihydroneopterin 3'-triphosphate <=> 6-Pyruvoyltetrahydropterin + Triphosphate (R04286, EC 4.2.3.12). Catalysed by 6-pyruvoyltetrahydropterin/6-carboxytetrahydropterin synthase: queD (GXP68_17030).
  4-Methyl-5-(2-phosphooxyethyl)thiazole + 4-Amino-5-hydroxymethyl-2-methylpyrimidine diphosphate => Thiamin monophosphate. 4-Amino-5-hydroxymethyl-2-methylpyrimidine diphosphate + 4-Methyl-5-(2-phosphooxyethyl)thiazole <=> Diphosphate + Thiamin monophosphate (R03223, EC 2.5.1.3). Catalysed by thiamine-phosphate pyrophosphorylase: thiE.
  Menaquinone => Menaquinol. Menaquinone + H+ + NADH <=> Menaquinol + NAD+ (R02964, EC 1.6.5.2). Catalysed by NAD(P)H dehydrogenase (quinone): GXP68_21820; NAD(P)H dehydrogenase (quinone): GXP68_21530.
  NAD+ => NADP+. ATP + NAD+ <=> ADP + NADP+ (R00104, EC 2.7.1.23). Catalysed by NAD+ kinase: nadK (GXP68_04070).
  Dihydrofolate <=> Folate. Dihydrofolate + NAD+ <=> Folate + NADH + H+ (R02235, EC 1.5.1.3). Catalysed by dihydrofolate reductase: folA.
  Folate => Tetrahydrofolate. Tetrahydrofolate + 2 NAD+ <=> Folate + 2 NADH + 2 H+ (R00937, EC 1.5.1.3). Catalysed by dihydrofolate reductase: folA.
  Tetrahydrofolate <=> THF-L-glutamate. ATP + Tetrahydrofolate + L-Glutamate <=> ADP + Orthophosphate + THF-L-glutamate (R00942, EC 6.3.2.17). Catalysed by dihydrofolate synthase / folylpolyglutamate synthase: folC.
  Folate => Tetrahydrofolate. Tetrahydrofolate + 2 NADP+ <=> Folate + 2 NADPH + 2 H+ (R00940, EC 1.5.1.3). Catalysed by dihydrofolate reductase: folA.
  Dihydrofolate <=> Folate. Dihydrofolate + NADP+ <=> Folate + NADPH + H+ (R02236, EC 1.5.1.3). Catalysed by dihydrofolate reductase: folA.
  UDP-glucuronate <=> UDP-D-galacturonate (R01385, EC 5.1.3.6). Catalysed by UDP-glucuronate 4-epimerase: GXP68_08765.
  Thiamine => 5-(2-Hydroxyethyl)-4-methylthiazole + 4-Amino-5-hydroxymethyl-2-methylpyrimidine. Thiamine + H2O <=> 4-Amino-5-hydroxymethyl-2-methylpyrimidine + 5-(2-Hydroxyethyl)-4-methylthiazole + H+ (R02133, EC 3.5.99.2). Catalysed by thiaminase (transcriptional activator TenA): GXP68_10185.
  4-Amino-5-hydroxymethyl-2-methylpyrimidine => 4-Amino-2-methyl-5-(phosphooxymethyl)pyrimidine. ATP + 4-Amino-5-hydroxymethyl-2-methylpyrimidine <=> ADP + 4-Amino-2-methyl-5-(phosphooxymethyl)pyrimidine (R03471, EC 2.7.1.49). Catalysed by hydroxymethylpyrimidine/phosphomethylpyrimidine kinase: thiD.
  5-(2-Hydroxyethyl)-4-methylthiazole => 4-Methyl-5-(2-phosphooxyethyl)thiazole. ATP + 5-(2-Hydroxyethyl)-4-methylthiazole <=> ADP + 4-Methyl-5-(2-phosphooxyethyl)thiazole (R04448, EC 2.7.1.50). Catalysed by hydroxyethylthiazole kinase: thiM (GXP68_15380).
  Enzyme N6-(dihydrolipoyl)lysine <=> Enzyme N6-(lipoyl)lysine. Enzyme N6-(dihydrolipoyl)lysine + NAD+ <=> Enzyme N6-(lipoyl)lysine + NADH + H+ (R07618, EC 1.8.1.4). Catalysed by dihydrolipoyl dehydrogenase: lpdA (GXP68_17315).
  Pyridoxal <=> Pyridoxal phosphate. ATP + Pyridoxal <=> ADP + Pyridoxal phosphate (R00174, EC 2.7.1.35). Catalysed by pyridoxine kinase: pdxY (GXP68_08610).
  L-Methionine => S-Adenosyl-L-methionine. Orthophosphate + Diphosphate + S-Adenosyl-L-methionine <=> ATP + L-Methionine + H2O (R00177, EC 2.5.1.6). Catalysed by S-adenosylmethionine synthetase: metK (GXP68_02805).
  Nicotinamide => Nicotinate. Nicotinamide + H2O <=> Nicotinate + Ammonia (R01268, EC 3.5.1.19). Catalysed by nicotinamidase/pyrazinamidase: pncA (GXP68_09855).
  Nicotinate => Nicotinate D-ribonucleotide. Nicotinate D-ribonucleotide + Diphosphate + ADP + Orthophosphate <=> Nicotinate + 5-Phospho-alpha-D-ribose 1-diphosphate + ATP + H2O + H+ (R01724, EC 6.3.4.21). Catalysed by nicotinate phosphoribosyltransferase: pncB (GXP68_13590).
  Cob(I)alamin => Cobamide coenzyme. ATP + Cob(I)alamin <=> Triphosphate + Cobamide coenzyme (R01492, EC 2.5.1.17). Catalysed by cob(I)alamin adenosyltransferase: cobO.
  Pyridoxine <=> Pyridoxine phosphate. ATP + Pyridoxine <=> ADP + Pyridoxine phosphate (R01909, EC 2.7.1.35). Catalysed by pyridoxine kinase: pdxY.
  L-Cysteine => [Enzyme]-S-sulfanylcysteine. [Enzyme]-cysteine + L-Cysteine <=> [Enzyme]-S-sulfanylcysteine + L-Alanine (R07460, EC 2.8.1.7). Catalysed by cysteine desulfurase: GXP68_15600.
  Octanoic acid => [Lipoyl-carrier protein E2]-N6-octanoyl-L-lysine. ATP + Octanoic acid + Lipoyl-carrier protein E2 <=> [Lipoyl-carrier protein E2]-N6-octanoyl-L-lysine + AMP + Diphosphate (R12429, EC 6.3.1.20). Catalysed by lipoate---protein ligase: GXP68_08350.
  7,8-Dihydrobiopterin => Tetrahydrobiopterin. Tetrahydrobiopterin + NADP+ <=> 7,8-Dihydrobiopterin + NADPH + H+ (R11765, EC 1.5.1.3). Catalysed by dihydrofolate reductase: folA.
  THF-polyglutamate <=> THF-polyglutamate. ATP + THF-polyglutamate(n) + L-Glutamate <=> ADP + Orthophosphate + THF-polyglutamate(n+1) (R04241, EC 6.3.2.17). Catalysed by dihydrofolate synthase / folylpolyglutamate synthase: folC.

## Modules complete in this genome
  Riboflavin biosynthesis, plants and bacteria, GTP => riboflavin/FMN/FAD (M00125)
  Tetrahydrofolate biosynthesis, GTP => THF (M00126)
  Thiamine biosynthesis, prokaryotes, AIR (+ DXP/tyrosine) => TMP/TPP (M00127)
  Adenine ribonucleotide biosynthesis, IMP => ADP,ATP (M00049)
  De novo pyrimidine biosynthesis, glutamine (+ PRPP) => UMP (M00051)
  Pyrimidine ribonucleotide biosynthesis, UMP => UDP/UTP,CDP/CTP (M00052)
  NAD biosynthesis, aspartate => quinolinate => NAD (M00115)
  Glutathione biosynthesis, glutamate => glutathione (M00118)
  Pantothenate biosynthesis, valine/L-aspartate => pantothenate (M00119)
  Coenzyme A biosynthesis, pantothenate => CoA (M00120)
  Heme biosynthesis, plants and bacteria, glutamate => heme (M00121)
  Biotin biosynthesis, pimeloyl-ACP/CoA => biotin (M00123)
  Siroheme biosynthesis, glutamyl-tRNA => siroheme (M00846)
  Molybdenum cofactor biosynthesis, GTP => molybdenum cofactor (M00880)
